AGORA2 Staphylococcus aureus subsp aureus WBG10049: Glycolysis/gluconeogenesis
Organism: Staphylococcus aureus subsp aureus WBG10049
31 reactions and 30 genes.

reaction | equation | compartment | EC | gene rule | PMID
6-phospho-beta-glucosidase | H2O + Salicin 6-phosphate -> 2-(Hydroxymethyl)phenol + D-Glucose 6-phosphate | cytosol | 3.2.1.86 | SAXG_RS18300 | -
alpha-D-Glucose 6-phosphate ketol-isomerase | D-Glucose 6-phosphate <-> beta-D-glucose 6-phosphate | cytosol | 5.3.1.9 | SAXG_RS08575 | -
beta-D-Glucose 6-phosphate ketol-isomerase | beta-D-glucose 6-phosphate <-> D-Fructose 6-phosphate | cytosol | 5.3.1.9 | SAXG_RS08575 | -
Phosphofructokinase | ATP + D-Fructose 6-phosphate -> ADP + D-Fructose 1,6-bisphosphate + H+ | cytosol | 2.7.1.11 | 585160.3.1233_22.peg | -
Fructose-Bisphosphate Aldolase | D-Fructose 1,6-bisphosphate <-> Dihydroxyacetone phosphate + Glyceraldehyde 3-phosphate | cytosol | 4.1.2.13 | 585160.3.1612_5.peg or 585160.3.2429_4.peg | -
Triose-Phosphate Isomerase | Dihydroxyacetone phosphate <-> Glyceraldehyde 3-phosphate | cytosol | 5.3.1.1 | 585160.3.305_45.peg | -
Glyceraldehyde-3-Phosphate Dehydrogenase | Glyceraldehyde 3-phosphate + NAD+ + phosphate <-> 3-Phospho-D-glyceroyl phosphate + H+ + NADH | cytosol | 1.2.1.12, 1.2.1.59 | - | -
Phosphoglycerate Kinase | 3-Phospho-D-glycerate + ATP <-> 3-Phospho-D-glyceroyl phosphate + ADP | cytosol | 2.7.2.3 | 585160.3.304_30.peg | -
Fructose-Bisphosphatase | D-Fructose 1,6-bisphosphate + H2O -> D-Fructose 6-phosphate + phosphate | cytosol | 3.1.3.11 | 585160.3.2335_9.peg | -
Glucose-6-Phosphate Isomerase | D-Glucose 6-phosphate <-> D-Fructose 6-phosphate | cytosol | 5.3.1.9 | 585160.3.420_27.peg | -
Phosphoglucomutase | D-Glucose 1-phosphate <-> D-Glucose 6-phosphate | cytosol | 5.4.2.2, 5.4.2.5, 5.4.2.8 | - | -
Salicin 6 phosphate glucohydrolase | H2O + Salicin 6-phosphate -> 2-(Hydroxymethyl)phenol + beta-D-glucose 6-phosphate | cytosol | 3.2.1.86 | SAXG_RS18300 | -
Arbutin 6-phosphate glucohydrolase | Arbutin 6-phosphate + H2O -> D-Glucose 6-phosphate + Hydroquinone | cytosol | 3.2.1.86 | SAXG_RS18300 | -
Arbutin 6-phosphate glucohydrolase | Arbutin 6-phosphate + H2O -> beta-D-glucose 6-phosphate + Hydroquinone | cytosol | 3.2.1.86 | SAXG_RS18300 | -
alcohol dehydrogenase (ethanol) | Ethanol + NAD+ <-> Acetaldehyde + H+ + NADH | cytosol | 1.1.1.1, 1.1.1.71 | SAXG_RS07145 or SAXG_RS17750 | -
Aldehyde Dehydrogenase (Acetaldehyde, NAD) | Acetaldehyde + H2O + NAD+ -> Acetate + 2 H+ + NADH | cytosol | 1.2.1.3, 1.2.1.5 | SAXG_RS13660 or SAXG_RS14335 | -
Acetyl Coenzyme A Synthetase | Acetate + ATP + CoA -> Acetyl-CoA + AMP + Diphosphate | cytosol | 6.2.1.1 | SAXG_RS12590 | -
pyruvate dehydrogenase (dihydrolipoamide) reversible | S-Acetyldihydrolipoamide + CoA <-> Acetyl-CoA + dihydrolipoamide | cytosol | 2.3.1.12 | SAXG_RS09240 | -
pyruvate dehydrogenase (dihydrolipoamide dehydrogenase) | dihydrolipoamide + NAD+ -> H+ + lipoamide + NADH | cytosol | 1.8.1.4 | SAXG_RS11600 or SAXG_RS09245 or SAXG_RS07085 | -
Thiamin diphosphate carboxylase | Acetaldehyde + Thiamine diphosphate <-> Hydroxy ethyl Thiamin diphosphate | cytosol | - | SAXG_RS17945 | -
aldehyde dehydrogenase D glyceraldehyde NAD | D-Glyceraldehyde + H2O + NAD+ -> D-glycerate + 2 H+ + NADH | cytosol | - | SAXG_RS14335 or SAXG_RS13660 | -
6-phospho-beta-glucosidase | 6-Phospho-beta-D-glucosyl-(1,4)-D-glucose + H2O -> D-Glucose 6-phosphate + D-glucose | cytosol | 3.2.1.86 | SAXG_RS18300 | -
aldose 1-epimerase (glucose), reversible | beta D-glucose <-> D-glucose | cytosol | 5.1.3.3 | SAXG_RS15375 | -
Hexokinase (D-Glucose:ATP) | ATP + D-glucose -> ADP + D-Glucose 6-phosphate + H+ | cytosol | 2.7.1.1, 2.7.1.2 | SAXG_RS11735 | -
Enolase | D-Glycerate 2-phosphate <-> H2O + Phosphoenolpyruvate | cytosol | 4.2.1.11 | 585160.3.307_3.peg | -
Pyruvate Kinase | ADP + H+ + Phosphoenolpyruvate -> ATP + Pyruvate | cytosol | 2.7.1.40 | 585160.3.1232_36.peg | -
L-Lactate Dehydrogenase | L-lactate + NAD+ <-> H+ + NADH + Pyruvate | cytosol | 1.1.1.27 | SAXG_RS16645 or SAXG_RS18170 | -
fructose-1-phosphate kinase | ATP + D-Fructose 1-phosphate -> ADP + D-Fructose 1,6-bisphosphate + H+ | cytosol | 2.7.1.56 | SAXG_RS14695 and SAXG_RS07615 | -
ATPD-glucose 6-phosphotransferase | ATP + beta D-glucose -> ADP + beta-D-glucose 6-phosphate + H+ | cytosol | 2.7.1.1 | SAXG_RS11735 | -
Phosphofructokinase | ATP + D-Tagatose 6-phosphate -> ADP + H+ + D-Tagatose 1,6-biphosphate | cytosol | 2.7.1.11 | (SAXG_RS14695 and SAXG_RS07615) or SAXG_RS12420 | -
Phosphoglycerate Mutase | D-Glycerate 2-phosphate <-> 3-Phospho-D-glycerate | cytosol | 5.4.2.1, 5.4.2.11, 5.4.2.12 | 585160.3.2238_33.peg or 585160.3.306_34.peg | -

Genes: SAXG_RS18300, SAXG_RS12590, SAXG_RS07145, SAXG_RS17750, SAXG_RS13660, SAXG_RS14335, 585160.3.307_3.peg, 585160.3.1612_5.peg, 585160.3.2429_4.peg, 585160.3.2335_9.peg, SAXG_RS14695, SAXG_RS07615, SAXG_RS08575, SAXG_RS15375, SAXG_RS11735, SAXG_RS16645, SAXG_RS18170, SAXG_RS09240, SAXG_RS11600, SAXG_RS09245, SAXG_RS07085, 585160.3.1233_22.peg, SAXG_RS12420, 585160.3.420_27.peg, 585160.3.304_30.peg, 585160.3.2238_33.peg, 585160.3.306_34.peg, 585160.3.1232_36.peg, SAXG_RS17945, 585160.3.305_45.peg